One subsystem of bin_024 (David-Lee86/min-com-choc), a genome-scale metabolic model of an organism or community that the file does not name: 3 reactions and 4 genes.

1. 5,6-Dihydrothymine:NADP+ oxidoreductase
   thymine + NADPH + H+ => 5,6-dihydrothymine + NADP+  (cytosol)

2. 5,6-Dihydrothymine amidohydrolase
   5,6-dihydrothymine + H2O => 3-(carbamoylamino)-2-methylpropanoate + H+  (cytosol)
   Genes: (bin_024_contig115_24077_25282_+) or (bin_024_contig115_23895_24062_+)

3. 3-Ureidoisobutyrate amidohydrolase
   3-(carbamoylamino)-2-methylpropanoate + H2O + 2 H+ => (R)-3-amino-2-methylpropanoate + ammonium + CO2  (cytosol)
   Genes: (bin_024_contig115_20550_20735_+) or (bin_024_contig115_20777_21604_+)

Genes: bin_024_contig115_24077_25282_+, bin_024_contig115_23895_24062_+, bin_024_contig115_20550_20735_+, bin_024_contig115_20777_21604_+

Subsystem: thymine degradation